Transport, Outer Membrane Porin in an organism or community that the file does not name
Subsystem of CP026386 (sDiegoMart/coralme), a genome-scale metabolic model of an organism or community that the file does not name. It holds 113 reactions and 6 genes.
The model file names no subsystems; reactions are grouped by the subsystem or pathway that their identifiers have in BiGG, VMH, KEGG or MetaCyc, so a group may be only a fragment of its pathway.

reaction | equation | compartment | EC | gene rule | PMID
4-aminobutyrate transport via diffusion (extracellular to periplasm) | 4-Aminobutanoate [extracellular space] ⇌ 4-Aminobutanoate [periplasm] | several | - | - | -
Cisaconitat transport via diffusion extracellular to periplasm | Cis-Aconitate [extracellular space] ⇌ Cis-Aconitate [periplasm] | several | - | G_PA14_54520 [C3F42_10660] | -
Acetate transport via diffusion (extracellular to periplasm) | Acetate [extracellular space] ⇌ Acetate [periplasm] | several | - | - | -
Adenine transport via diffusion (extracellular to periplasm) | Adenine [extracellular space] ⇌ Adenine [periplasm] | several | - | - | -
Alpha-ketoglutarate transport via diffusion (extracellular to periplasm) | 2-Oxoglutarate [extracellular space] ⇌ 2-Oxoglutarate [periplasm] | several | - | - | -
L-alanine transport via diffusion (extracellular to periplasm) | L-Alanine [extracellular space] ⇌ L-Alanine [periplasm] | several | - | - | -
Allantoin transport via diffusion (extracellular to periplasm) | Allantoin [extracellular space] ⇌ Allantoin [periplasm] | several | - | - | -
L-arabinose transport via diffusion (extracellular to periplasm) | L-Arabinose [extracellular space] ⇌ L-Arabinose [periplasm] | several | - | - | -
L-aspartate transport via diffusion (extracellular to periplasm) | L-Aspartate [extracellular space] ⇌ L-Aspartate [periplasm] | several | - | - | -
Calcium (Ca+2) transport via diffusion (extracellular to periplasm) | Calcium [extracellular space] ⇌ Calcium [periplasm] | several | 3.6.3.8 | - | -
Cadmium (Cd+2) transport via diffusion (extracellular to periplasm) | Cadmium [extracellular space] ⇌ Cadmium [periplasm] | several | - | - | -
Citrate transport via diffusion (extracellular to periplasm) | Citrate [extracellular space] ⇌ Citrate [periplasm] | several | - | G_PA14_54520 [C3F42_10660] | -
Chloride (Cl-1) transport via diffusion (extracellular to periplasm) | Chloride [extracellular space] ⇌ Chloride [periplasm] | several | - | - | -
Chloramphenicol transport via diffusion (extracellular to periplasm) | Chloramphenicol [extracellular space] ⇌ Chloramphenicol [periplasm] | several | - | - | -
CO2 transport via diffusion (extracellular to periplasm) | CO2 [extracellular space] ⇌ CO2 [periplasm] | several | - | G_PA_s0001 [PA_s0001] | -
Cobalt (Co+2) transport via diffusion (extracellular to periplasm) | Co2+ [extracellular space] ⇌ Co2+ [periplasm] | several | - | - | -
L-carnitine transport via diffusion (extracellular to periplasm) | L-Carnitine [extracellular space] ⇌ L-Carnitine [periplasm] | several | - | - | -
Cytosine transport via diffusion (extracellular to periplasm) | Cytosine [extracellular space] ⇌ Cytosine [periplasm] | several | - | - | -
Copper (Cu+2) transport via diffusion (extracellular to periplasm) | Cu2+ [extracellular space] ⇌ Cu2+ [periplasm] | several | - | - | -
Copper (Cu+1) transport via diffusion (extracellular to periplasm) | Cu+ [extracellular space] ⇌ Cu+ [periplasm] | several | - | - | -
D-lactate transport via diffusion (extracellular to periplasm) | D-Lactate [extracellular space] ⇌ D-Lactate [periplasm] | several | - | - | -
Ethanolamine transport via diffusion (extracellular) | Ethanolamine [extracellular space] ⇌ Ethanolamine [periplasm] | several | - | - | -
Ethanol transport via diffusion (extracellular to periplasm) | Ethanol [extracellular space] ⇌ Ethanol [periplasm] | several | - | - | -
Iron (II) transport via diffusion (extracellular to periplasm) | Fe2+ [extracellular space] ⇌ Fe2+ [periplasm] | several | - | - | -
Formate transport via diffusion (extracellular to periplasm) | Formate [extracellular space] ⇌ Formate [periplasm] | several | - | - | -
Fumarate transport via diffusion (extracellular to periplasm) | Fumarate [extracellular space] ⇌ Fumarate [periplasm] | several | - | - | -
Glycero-3-phosphocholine transport via diffusion (extracellular to periplasm) | Sn-Glycero-3-phosphocholine [extracellular space] ⇌ Sn-Glycero-3-phosphocholine [periplasm] | several | - | - | -
Glycero-3-phospho-1-inositol transport via diffusion (extracellular to periplasm) | Sn-Glycero-3-phospho-1-inositol [extracellular space] ⇌ Sn-Glycero-3-phospho-1-inositol [periplasm] | several | - | - | -
Glycerophosphserine transport via diffusion (extracellular to periplasm) | Glycerophosphoserine [extracellular space] ⇌ Glycerophosphoserine [periplasm] | several | - | - | -
D-galactonate transport via diffusion (extracellular to periplasm) | D-Galactonate [extracellular space] ⇌ D-Galactonate [periplasm] | several | - | - | -
D-galactarte transport via diffusion (extracellular to periplasm) | D-Galactarate [extracellular space] ⇌ D-Galactarate [periplasm] | several | - | - | -
D-galacturonate transport via diffusion (extracellular to periplasm) | D-Galacturonate [extracellular space] ⇌ D-Galacturonate [periplasm] | several | - | - | -
D-glucarate transport via diffusion (extracellular to periplasm) | D-Glucarate [extracellular space] ⇌ D-Glucarate [periplasm] | several | - | - | -
Glucose transport via diffusion (extracellular to periplasm) | D-Glucose [extracellular space] ⇌ D-Glucose [periplasm] | several | - | G_PA14_23030 [C3F42_23015] | -
D-glucuronat transport via diffusion (extracellular to periplasm) | D-Glucuronate [extracellular space] ⇌ D-Glucuronate [periplasm] | several | - | - | -
Glyceraldehyde transport via diffusion (extracellular to periplasm) | D-Glyceraldehyde [extracellular space] ⇌ D-Glyceraldehyde [periplasm] | several | - | - | -
Glycine betaine transport via diffusion (extracellular to periplasm) | Glycine betaine [extracellular space] ⇌ Glycine betaine [periplasm] | several | - | - | -
Glycerol-2-phosphate transport via diffusion (extracellular to periplasm) | Glycerol 2-phosphate [extracellular space] ⇌ Glycerol 2-phosphate [periplasm] | several | - | - | -
Glycerol transport via diffusion (extracellular to periplasm) | Glycerol [extracellular space] ⇌ Glycerol [periplasm] | several | - | G_PA14_23030 [C3F42_23015] | -
H2O transport via diffusion (extracellular to periplasm) | H2O [extracellular space] ⇌ H2O [periplasm] | several | - | G_PA_s0001 [PA_s0001] | -
Hydrogen transport via diffusion (extracellular to periplasm) | H2 [extracellular space] ⇌ H2 [periplasm] | several | - | - | -
Mercury (Hg+2) transport via diffusion (extracellular to periplasm) | Hg2+ [extracellular space] ⇌ Hg2+ [periplasm] | several | - | - | -
L-histidine transport via diffusion (extracellular to periplasm) | L-Histidine [extracellular space] ⇌ L-Histidine [periplasm] | several | - | G_PA14_02020 [C3F42_12385] | -
L-homoserine transport via diffusion (extracellular to periplasm) | L-Homoserine [extracellular space] ⇌ L-Homoserine [periplasm] | several | - | - | -
Proton transport via diffusion (extracellular to periplasm) | H+ [extracellular space] ⇌ H+ [periplasm] | several | - | - | -
Hypoxanthine transport via diffusion (extracellular to periplasm) | Hypoxanthine [extracellular space] ⇌ Hypoxanthine [periplasm] | several | - | - | -
Citrate transport via diffusion extracellular to periplasm | Isocitrate [extracellular space] ⇌ Isocitrate [periplasm] | several | - | G_PA14_54520 [C3F42_10660] | -
L-isoleucine transport via diffusion (extracellular to periplasm) | L-Isoleucine [extracellular space] ⇌ L-Isoleucine [periplasm] | several | - | - | -
Inositol transport via diffusion (extracellular to periplasm) | Myo-Inositol [extracellular space] ⇌ Myo-Inositol [periplasm] | several | - | - | -
Potassium transport via diffusion (extracellular to periplasm) | Potassium [extracellular space] ⇌ Potassium [periplasm] | several | - | - | -
L-leucine transport via diffusion (extracellular to periplasm) | L-Leucine [extracellular space] ⇌ L-Leucine [periplasm] | several | - | - | -
L-lactate transport via diffusion (extracellular to periplasm) | L-Lactate [extracellular space] ⇌ L-Lactate [periplasm] | several | - | - | -
Malate transport via diffusion (extracellular to periplasm) | L-Malate [extracellular space] ⇌ L-Malate [periplasm] | several | - | - | -
Methanol transport via diffusion (extracellular to periplasm) | Methanol [extracellular space] ⇌ Methanol [periplasm] | several | - | G_PA_s0001 [PA_s0001] | -
Magnesium (Mg+2) transport via diffusion (extracellular to periplasm) | Magnesium [extracellular space] ⇌ Magnesium [periplasm] | several | - | - | -
Manganese (Mn+2) transport via diffusion (extracellular to periplasm) | Mn2+ [extracellular space] ⇌ Mn2+ [periplasm] | several | - | - | -
Molybdate transport via diffusion (extracellular to periplasm) | Molybdate [extracellular space] ⇌ Molybdate [periplasm] | several | - | - | -
Sodium transport via diffusion (extracellular to periplasm) | Sodium [extracellular space] ⇌ Sodium [periplasm] | several | - | - | -
Ammonia transport via diffusion (extracellular to periplasm) | Ammonium [extracellular space] ⇌ Ammonium [periplasm] | several | - | - | -
Nickel transport via diffusion (extracellular to periplasm) | Nickel [extracellular space] ⇌ Nickel [periplasm] | several | - | - | -
Nitrite transport via diffusion (extracellular to periplasm) | Nitrite [extracellular space] ⇌ Nitrite [periplasm] | several | - | - | -
Nitric oxide transport via diffusion (extracellular to periplasm) | Nitric oxide [extracellular space] ⇌ Nitric oxide [periplasm] | several | - | - | -
Oxaloacetate transport via diffusion extracellular to periplasm | Oxaloacetate [extracellular space] ⇌ Oxaloacetate [periplasm] | several | 5.3.2.2 | - | -
Orotate transport via diffusion (extracellular to periplasm) | Orotate [extracellular space] ⇌ Orotate [periplasm] | several | - | - | -
L-phenylalanine transport via diffusion (extracellular to periplasm) | L-Phenylalanine [extracellular space] ⇌ L-Phenylalanine [periplasm] | several | - | - | -
Phosphate transport via diffusion (extracellular to periplasm) | Phosphate [extracellular space] ⇌ Phosphate [periplasm] | several | - | G_PA14_21620 [C3F42_13395] | -
Propionate transport via diffusion | Propionate (n-C3:0) [extracellular space] ⇌ Propionate (n-C3:0) [periplasm] | several | - | - | -
3-phenylpropionate transport via diffusion (extracellular to periplasm) | Phenylpropanoate [extracellular space] ⇌ Phenylpropanoate [periplasm] | several | - | - | -
Phosphonate transport via diffusion (extracellular to periplasm) | Phosphonate [extracellular space] ⇌ Phosphonate [periplasm] | several | - | - | -
Pyruvate transport via diffusion (extracellular to periplasm) | Pyruvate [extracellular space] ⇌ Pyruvate [periplasm] | several | - | - | -
Ribose transport via diffusion (extracellular to periplasm) | D-Ribose [extracellular space] ⇌ D-Ribose [periplasm] | several | - | - | -
Sulfite transport via diffusion (extracellular to periplasm) | Sulfite [extracellular space] ⇌ Sulfite [periplasm] | several | - | - | -
Sulfate transport via diffusion (extracellular to periplasm) | Sulfate [extracellular space] ⇌ Sulfate [periplasm] | several | - | - | -
Succinate transport via diffusion (extracellular to periplasm) | Succinate [extracellular space] ⇌ Succinate [periplasm] | several | - | - | -
D-tartrate transport via diffusion (extracellular to periplasm) | D-tartrate [extracellular space] ⇌ D-tartrate [periplasm] | several | - | - | -
L-tryptophan transport via diffusion (extracellular to periplasm) | L-Tryptophan [extracellular space] ⇌ L-Tryptophan [periplasm] | several | - | - | -
Thiosulfate transport via diffusion (extracellular to periplasm) | Thiosulfate [extracellular space] ⇌ Thiosulfate [periplasm] | several | - | - | -
Tetracycline transport via diffusion (extracellular to periplasm) | Tetracycline [extracellular space] ⇌ Tetracycline [periplasm] | several | - | - | -
L-tyrosine transport via diffusion (extracellular to periplasm) | L-Tyrosine [extracellular space] ⇌ L-Tyrosine [periplasm] | several | 3.4.21.- | G_PA14_32270 [C3F42_04550] | -
Urea transport via diffusion (extracellular to periplasm) | Urea [extracellular space] ⇌ Urea [periplasm] | several | - | - | -
L-valine transport via diffusion (extracellular to periplasm) | L-Valine [extracellular space] ⇌ L-Valine [periplasm] | several | - | - | -
Xanthine transport via diffusion (extracellular to periplasm) | Xanthine [extracellular space] ⇌ Xanthine [periplasm] | several | - | - | -
Zinc (Zn+2) transport via diffusion (extracellular to periplasm) | Zinc [extracellular space] ⇌ Zinc [periplasm] | several | - | - | -
L-asparagine transport via diffusion (extracellular to periplasm) | L-Asparagine [extracellular space] ⇌ L-Asparagine [periplasm] | several | - | - | -
Arsenite transport via diffusion (extracellular to periplasm) | Arsenite [extracellular space] ⇌ Arsenite [periplasm] | several | - | - | -
L-glutamine transport via diffusion (extracellular to periplasm) | L-Glutamine [extracellular space] ⇌ L-Glutamine [periplasm] | several | - | - | -
D-Malate transport via diffusion (extracellular to periplasm) | D-Malate [extracellular space] ⇌ D-Malate [periplasm] | several | - | - | -
Deoxyinosine transport via diffusion (extracellular to periplasm) | Deoxyinosine [extracellular space] ⇌ Deoxyinosine [periplasm] | several | - | - | -
Cytidine transport via diffusion (extracellular to periplasm) | Cytidine [extracellular space] ⇌ Cytidine [periplasm] | several | - | - | -
Thiamine transport via diffusion (extracellular to periplasm) | Thiamin [extracellular space] ⇌ Thiamin [periplasm] | several | - | - | -
Deoxyguanosine transport via diffusion (extracellular to periplasm) | Deoxyguanosine [extracellular space] ⇌ Deoxyguanosine [periplasm] | several | - | - | -
L-ascorbate transport via diffusion (extracellular to periplasm) | L-Ascorbate [extracellular space] ⇌ L-Ascorbate [periplasm] | several | - | - | -
D-gluconate transport via diffusion (extracellular to periplasm) | D-Gluconate [extracellular space] ⇌ D-Gluconate [periplasm] | several | - | - | -
H2s transport via diffusion (extracellular to periplasm) | Hydrogen sulfide [extracellular space] ⇌ Hydrogen sulfide [periplasm] | several | - | - | -
L-methionine transport via diffusion (extracellular to periplasm) | L-Methionine [extracellular space] ⇌ L-Methionine [periplasm] | several | - | - | -
Uracil transport via diffusion (extracellular to periplasm) | Uracil [extracellular space] ⇌ Uracil [periplasm] | several | - | - | -
Shikimate transport via diffusion (extracellular to periplasm) | Shikimate [extracellular space] ⇌ Shikimate [periplasm] | several | - | - | -
D-methionine transport via diffusion (extracellular to periplasm) | D-Methionine [extracellular space] ⇌ D-Methionine [periplasm] | several | - | - | -
Oxygen transport via diffusion (extracellular to periplasm) | O2 [extracellular space] ⇌ O2 [periplasm] | several | - | G_PA_s0001 [PA_s0001] | -
L-serine transport via diffusion (extracellular to periplasm) | L-Serine [extracellular space] ⇌ L-Serine [periplasm] | several | - | - | -
Ornithine transport via diffusion (extracellular to periplasm) | Ornithine [extracellular space] ⇌ Ornithine [periplasm] | several | - | - | -
Butyrate transport via diffusion (extracellular to periplasm) | Butyrate (n-C4:0) [extracellular space] ⇌ Butyrate (n-C4:0) [periplasm] | several | - | - | -
D-Alanine transport via diffusion (extracellular to periplasm) | D-Alanine [extracellular space] ⇌ D-Alanine [periplasm] | several | - | - | -
Nitrate transport via diffusion (extracellular to periplasm) | Nitrate [extracellular space] ⇌ Nitrate [periplasm] | several | - | - | -
Glycolate transport via diffusion (extracellular to periplasm) | Glycolate [periplasm] → Glycolate [extracellular space] | several | - | - | -
Hydrogen peroxide transport via diffusion (external) | H2O2 [extracellular space] ⇌ Hydrogen peroxide [periplasm] | several | - | - | -
Tyramine transport via diffusion (extracellular to periplasm) | Tyramine [extracellular space] ⇌ Tyramine [periplasm] | several | - | - | -
Acetoacetate transport via diffusion (extracellular to periplasm) | Acetoacetate [extracellular space] ⇌ Acetoacetate [periplasm] | several | - | - | -
Beta-alanine transport via diffusion (extracellular to periplasm) | Beta-Alanine [extracellular space] ⇌ Beta-Alanine [periplasm] | several | - | - | -
D-fructose transport via diffusion (extracellular to periplasm) | D-Fructose [extracellular space] ⇌ D-Fructose [periplasm] | several | - | G_PA14_23030 [C3F42_23015] or G_PA14_23030 [C3F42_23015] | -
Putrescine transport via diffusion (extracellular to periplasm) | Putrescine [extracellular space] ⇌ Putrescine [periplasm] | several | - | - | -
Spermidine transport via diffusion (extracellular to periplasm) | Spermidine [extracellular space] ⇌ Spermidine [periplasm] | several | - | - | -
Sucrose transport transport via diffusion (extracellular to periplasm) | Sucrose [extracellular space] ⇌ Sucrose [periplasm] | several | - | - | -

Genes: G_PA14_54520, G_PA_s0001, G_PA14_23030, G_PA14_02020, G_PA14_21620, G_PA14_32270